One subsystem of Merdicola_sp001915925_corn_gapFilled_adapted (ParkinsonLab/Chicken_microbiome), a genome-scale metabolic model of an organism or community that the file does not name: 3 reactions and 3 genes.

1. L-serine ammonia-lyase, EC 4.3.1.17, 4.2.1.13
   L-Serine → Pyruvate + NH3  (cytosol)
   Genes: k141_202_694_1869

2. propanoyl-CoA:phosphate propanoyltransferase, EC 2.3.1.222
   Phosphate + Propionyl-CoA ⇌ CoA + Propionyl phosphate  (cytosol)
   Genes: k141_1095_23677_24669

3. ATP:branched-chain-fatty-acid 1-phosphotransferase, EC 2.7.2.7, 2.7.2.1, 2.7.2.15, 2.7.2.14
   H+ + ATP + Isobutyrate ⇌ ADP + 2-Methylpropionyl phosphate  (cytosol)
   Genes: k141_1095_24703_25887

Subsystem: L-threonine degradation I